Cysteine and methionine metabolism in Roseiflexus castenholzii DSM 13941
Subsystem of KBase model GCF_000017805.1, a genome-scale metabolic model of Roseiflexus castenholzii DSM 13941. It holds 17 reactions and 20 genes.
The model file names no subsystems; reactions are grouped by the subsystem or pathway that their identifiers have in BiGG, VMH, KEGG or MetaCyc, so a group may be only a fragment of its pathway.

1. acetyl-CoA:L-serine O-acetyltransferase (rxn00423_c0), EC 2.3.1.30
   Acetyl-CoA + L-Serine -> CoA + O-Acetyl-L-serine  (cytosol)
   Genes: RCAS_RS11315 and RCAS_RS10995

2. O3-acetyl-L-serine:hydrogen-sulfide 2-amino-2-carboxyethyltransferase (rxn00649_c0), EC 2.5.1.47, 2.5.1.65
   H2S + O-Acetyl-L-serine -> Acetate + L-Cysteine  (cytosol)
   Genes: RCAS_RS01650 and RCAS_RS13695

3. O-Acetyl-L-homoserine succinate-lyase (adding cysteine) (rxn02302_c0), EC 2.5.1.48
   L-Cysteine + O-Acetyl-L-homoserine <-> Acetate + H+ + Cystathionine  (cytosol)
   Genes: RCAS_RS04210 and RCAS_RS19030

4. L-Cysteine hydrogen-sulfide-lyase (deaminating; pyruvate-forming) (rxn00566_c0), EC 4.1.99.1, 4.4.1.1, 4.4.1.28
   H2O + L-Cysteine -> NH3 + Pyruvate + H+ + H2S  (cytosol)
   Genes: RCAS_RS17945

5. O4-succinyl-L-homoserine:hydrogen sulfide S-(3-amino-3-carboxypropyl)transferase (rxn05957_c0), EC 2.5.1.-, 2.5.1.48
   H2S + O-Succinyl-L-homoserine -> Succinate + Homocysteine  (cytosol)
   Genes: RCAS_RS10475

6. 5-Methyltetrahydropteroyltri-L-glutamate:L-homocysteine S-methyltransferase (rxn03052_c0), EC 2.1.1.14
   Homocysteine + 5-Methyltetrahydropteroyltri-L-glutamate <-> L-Methionine + Tetrahydropteroyltri-L-glutamate  (cytosol)
   Genes: RCAS_RS14230

7. ATP:L-methionine S-adenosyltransferase (rxn00126_c0), EC 2.5.1.6
   H2O + ATP + L-Methionine -> Phosphate + PPi + S-Adenosyl-L-methionine + H+  (cytosol)
   Genes: RCAS_RS00855 and RCAS_RS08005

8. L-methionine:oxidized-thioredoxin S-oxidoreductase (rxn06077_c0), EC 1.8.4.13, 1.8.4.14
   H2O + L-Methionine + trdox <-> L-Methionine S-oxide + trdrd  (cytosol)
   Genes: RCAS_RS21485

9. O-acetyl-L-homoserine acetate-lyase (L-homocysteine forming) (rxn06078_c0)
   H2S2O3 + O-Acetyl-L-homoserine + trdrd -> Acetate + H+ + Sulfite + Homocysteine + trdox  (cytosol)
   Genes: RCAS_RS10475

10. 5-Methyltetrahydrofolate:L-homocysteine S-methyltransferase (rxn00693_c0), EC 2.1.1.13
   Homocysteine + 5-Methyltetrahydrofolate <-> L-Methionine + Tetrahydrofolate  (cytosol)
   Genes: RCAS_RS20130

11. 2-keto-4-methylthiobutyrate transamination (rxn05108_c0), EC 2.6.1.5, 2.6.1.57
   L-Glutamate + 4-methylthio 2-oxobutyrate <-> 2-Oxoglutarate + L-Methionine  (cytosol)
   Genes: RCAS_RS06160

12. S-Adenosyl-L-homocysteine hydrolase (rxn00141_c0), EC 3.3.1.1
   H2O + S-Adenosyl-homocysteine <-> Homocysteine + Adenosine  (cytosol)
   Genes: RCAS_RS03490 and RCAS_RS00850

13. O-acetyl-L-homoserine:hydrogen sulfide S-(3-amino-3-carboxypropyl)transferase (rxn00952_c0), EC 2.5.1.49, 4.2.99.10
   H2S + O-Acetyl-L-homoserine -> Acetate + Homocysteine  (cytosol)
   Genes: RCAS_RS10475

14. S-methyl-5'-thioadenosine:phosphate S-methyl-5-thio-alpha-D-ribosyl-transferase (rxn01022_c0), EC 2.4.2.28
   Phosphate + 5-Methylthioadenosine <-> Adenine + methylthioribose-1-phosphate  (cytosol)
   Genes: RCAS_RS07540

15. 5-Methylthio-5-deoxy-D-ribose-1-phosphate ketol-isomerase (rxn03057_c0), EC 5.3.1.23
   methylthioribose-1-phosphate <-> methylthioribulose-1-phosphate  (cytosol)
   Genes: RCAS_RS08255 and RCAS_RS00835

16. O-Succinyl-L-homoserine succinate-lyase (deaminating; 2-oxobutanoate-forming) (rxn00740_c0), EC 2.5.1.48, 4.3.1.-
   H2O + O-Succinyl-L-homoserine -> NH3 + Succinate + H+ + 2-Oxobutyrate  (cytosol)
   Genes: RCAS_RS04210 and RCAS_RS19030

17. Acetyl-CoA:L-homoserine O-acetyltransferase (rxn01303_c0), EC 2.3.1.31
   Acetyl-CoA + L-Homoserine -> CoA + O-Acetyl-L-homoserine  (cytosol)
   Genes: RCAS_RS10470